Cofactor and Prosthetic Group Biosynthesis in an organism or community that the file does not name
Subsystem of SRR9274610.asm1 (Gibbons-Lab/2021_microbiome_course_data), a genome-scale metabolic model of an organism or community that the file does not name. It holds 124 reactions and 106 genes.
The model file names no subsystems; reactions are grouped by the subsystem or pathway that their identifiers have in BiGG, VMH, KEGG or MetaCyc, so a group may be only a fragment of its pathway.

1. 4-amino-4-deoxychorismate synthase, EC 2.6.1.85
   Chorismate + L-Glutamine → 4-amino-4-deoxychorismate + L-Glutamate  (cytosol)
   Genes: k141_106_72 or k141_106_73 or k141_125_73 or (k141_106_72 and k141_106_73) or (k141_106_73 and k141_125_73) or (k141_106_73 and k141_51_57)

2. 4-aminobenzoate synthase, EC 4.1.3.38
   4-amino-4-deoxychorismate → 4-Aminobenzoate + H+ + Pyruvate  (cytosol)
   Genes: k141_106_73 or k141_125_72 or k141_125_73 or k141_51_57

3. Dihydropteroate synthase, EC 2.5.1.15
   4-Aminobenzoate + 6-hydroxymethyl-dihydropterin pyrophosphate → Dihydropteroate + Diphosphate  (cytosol)
   Genes: k141_98_56

4. Dihydrofolate synthase, EC 6.3.2.12, 6.3.2.17
   ATP + Dihydropteroate + L-Glutamate → ADP + 7,8-Dihydrofolate + H+ + Phosphate  (cytosol)
   Genes: k141_162_18

5. Dihydrofolate reductase, EC 1.5.1.3
   7,8-Dihydrofolate + H+ + NADPH ⇌ NADP+ + 5,6,7,8-Tetrahydrofolate  (cytosol)
   Genes: k141_122_25 or k141_88_91 or k141_88_92

6. 1-deoxy-D-xylulose 5-phosphate synthase, EC 2.2.1.7
   Glyceraldehyde 3-phosphate + H+ + Pyruvate → CO2 + 1-deoxy-D-xylulose 5-phosphate  (cytosol)
   Genes: k141_132_112 or k141_95_61

7. 1-deoxy-D-xylulose reductoisomerase, EC 1.1.1.267
   1-deoxy-D-xylulose 5-phosphate + H+ + NADPH → 2-C-methyl-D-erythritol 4-phosphate + NADP+  (cytosol)
   Genes: k141_121_40

8. 2-C-methyl-D-erythritol 4-phosphate cytidylyltransferase, EC 2.7.7.60
   2-C-methyl-D-erythritol 4-phosphate + CTP + H+ → 4-(cytidine 5'-diphospho)-2-C-methyl-D-erythritol + Diphosphate  (cytosol)
   Genes: k141_136_91 or k141_36_7 or k141_69_11

9. 4-(cytidine 5'-diphospho)-2-C-methyl-D-erythritol kinase, EC 2.7.1.148
   4-(cytidine 5'-diphospho)-2-C-methyl-D-erythritol + ATP → 2-phospho-4-(cytidine 5'-diphospho)-2-C-methyl-D-erythritol + ADP + H+  (cytosol)
   Genes: k141_125_352

10. 2-C-methyl-D-erythritol 2,4-cyclodiphosphate synthase, EC 4.6.1.12
   2-phospho-4-(cytidine 5'-diphospho)-2-C-methyl-D-erythritol → 2-C-methyl-D-erythritol 2,4-cyclodiphosphate + CMP  (cytosol)
   Genes: k141_69_11

11. 2C-methyl-D-erythritol 2,4 cyclodiphosphate dehydratase
   2-C-methyl-D-erythritol 2,4-cyclodiphosphate + NADH → 1-hydroxy-2-methyl-2-(E)-butenyl 4-diphosphate + H2O + NAD+  (cytosol)
   Genes: k141_79_28

12. 1-hydroxy-2-methyl-2-(E)-butenyl 4-diphosphate reductase (dmpp), EC 1.17.1.2
   1-hydroxy-2-methyl-2-(E)-butenyl 4-diphosphate + H+ + NADH → Dimethylallyl diphosphate + H2O + NAD+  (cytosol)
   Genes: k141_177_112 or k141_88_78

13. Dimethylallyltranstransferase, EC 2.5.1.1
   Dimethylallyl diphosphate + Isopentenyl diphosphate → Geranyl diphosphate + Diphosphate  (cytosol)
   Genes: k141_104_60 or k141_88_81

14. Geranyltranstransferase, EC 2.5.1.10
   Geranyl diphosphate + Isopentenyl diphosphate → Farnesyl diphosphate + Diphosphate  (cytosol)
   Genes: k141_104_60 or k141_122_76 or k141_88_81

15. Octaprenyl pyrophosphate synthase, EC 2.5.1.90
   Farnesyl diphosphate + 5 Isopentenyl diphosphate → All-trans-Octaprenyl diphosphate + 5 Diphosphate  (cytosol)
   Genes: k141_104_60

16. 1,4-dihydroxy-2-naphthoate octaprenyltransferase, EC 2.5.1.74
   1,4-Dihydroxy-2-naphthoate + H+ + All-trans-Octaprenyl diphosphate → 2-Demethylmenaquinol 8 + CO2 + Diphosphate  (cytosol)
   Genes: k141_121_27

17. S-adenosylmethione:2-demthylmenaquinole methyltransferase (menaquinone 8), EC 2.1.1.163
   2-Demethylmenaquinol 8 + S-Adenosyl-L-methionine → S-Adenosyl-L-homocysteine + H+ + Menaquinol 8  (cytosol)
   Genes: k141_177_241

18. Undecaprenyl diphosphate synthase, EC 2.5.1.31
   Farnesyl diphosphate + 8 Isopentenyl diphosphate + H+ → 8 Diphosphate + Undecaprenyl diphosphate  (cytosol)
   Genes: k141_122_76 or (k141_104_60 and k141_122_76)

19. 1-hydroxy-2-methyl-2-(E)-butenyl 4-diphosphate reductase (ipdp), EC 1.17.1.2
   1-hydroxy-2-methyl-2-(E)-butenyl 4-diphosphate + H+ + NADH → H2O + Isopentenyl diphosphate + NAD+  (cytosol)
   Genes: k141_177_112

20. Pyridoxine 5'-phosphate synthase
   1-deoxy-D-xylulose 5-phosphate + NAD+ + O-Phospho-4-hydroxy-L-threonine → CO2 + 2 H2O + H+ + NADH + Pyridoxine 5'-phosphate + Phosphate  (cytosol)
   Genes: k141_177_83 or (k141_177_83 and k141_36_2)

21. Pyridoxine 5'-phosphate oxidase, EC 1.4.3.5
   O2 + Pyridoxine 5'-phosphate → Hydrogen peroxide + Pyridoxal 5'-phosphate  (cytosol)
   Genes: k141_46_4

22. D-alanine transaminase
   D-Alanine + Pyridoxal 5'-phosphate → Pyridoxamine 5'-phosphate + Pyruvate  (cytosol)
   Genes: k141_125_151

23. Hypothetical enyme, EC 3.1.3.74
   H2O + Pyridoxamine 5'-phosphate → Phosphate + Pyridoxamine  (cytosol)

24. Pyridoxamine kinase, EC 2.7.1.35
   ATP + Pyridoxamine → ADP + H+ + Pyridoxamine 5'-phosphate  (cytosol)
   Genes: k141_61_3

25. Pyridoxamine 5'-phosphate oxidase, EC 1.4.3.5
   H2O + O2 + Pyridoxamine 5'-phosphate → Hydrogen peroxide + Ammonium + Pyridoxal 5'-phosphate  (cytosol)
   Genes: k141_46_4

26. Alanine transaminase
   L-Alanine + Pyridoxal 5'-phosphate → Pyridoxamine 5'-phosphate + Pyruvate  (cytosol)
   Genes: k141_125_151

27. Pyridoxal 5-phosphate phosphatase, EC 3.1.3.74
   H2O + Pyridoxal 5'-phosphate → Phosphate + Pyridoxal  (cytosol)
   Genes: k141_51_56

28. Pyridoxine 5-phosphate phosphatase, EC 3.1.3.74
   H2O + Pyridoxine 5'-phosphate → Phosphate + Pyridoxine  (cytosol)
   Genes: k141_51_56

29. Pyridoxine kinase, EC 2.7.1.35
   ATP + Pyridoxine → ADP + H+ + Pyridoxine 5'-phosphate  (cytosol)
   Genes: k141_61_3

30. Thiazole phosphate synthesis
   ATP + L-Cysteine + 1-deoxy-D-xylulose 5-phosphate + L-Tyrosine → 4-Hydroxy-benzyl alcohol + 4-Methyl-5-(2-phosphoethyl)-thiazole + L-Alanine + AMP + CO2 + H2O + H+ + Diphosphate  (cytosol)
   Genes: k141_104_208 or k141_125_240 or k141_125_243 or k141_171_27 or (k141_104_208 and k141_125_240) or (k141_104_208 and k141_125_243) or (k141_125_240 and k141_125_242 and k141_125_243) or (k141_125_238 and k141_125_240 and k141_125_242 and k141_125_243)

31. Thiamine-phosphate diphosphorylase, EC 2.5.1.3
   2-Methyl-4-amino-5-hydroxymethylpyrimidine diphosphate + 4-Methyl-5-(2-phosphoethyl)-thiazole + H+ → Diphosphate + Thiamin monophosphate  (cytosol)
   Genes: k141_125_239 or k141_125_50

32. Thiamine-phosphate kinase, EC 2.7.4.16
   ATP + Thiamin monophosphate → ADP + Thiamine diphosphate  (cytosol)
   Genes: k141_131_77

33. 2-oxoglutarate decarboxylase, EC 4.1.1.71
   2-Oxoglutarate + H+ + Thiamine diphosphate → CO2 + Succinate semialdehyde-thiamin diphosphate anion  (cytosol)
   Genes: k141_51_58

34. 2-succinyl-6-hydroxy-2,4-cyclohexadiene 1-carboxylate synthase
   Isochorismate + Succinate semialdehyde-thiamin diphosphate anion → 2-Succinyl-6-hydroxy-2,4-cyclohexadiene-1-carboxylate + Pyruvate + Thiamine diphosphate  (cytosol)
   Genes: k141_51_58

35. O-succinylbenzoate-CoA synthase, EC 4.2.1.113
   2-Succinyl-6-hydroxy-2,4-cyclohexadiene-1-carboxylate → H2O + O-Succinylbenzoate  (cytosol)

36. O-succinylbenzoate-CoA ligase, EC 6.2.1.26
   ATP + CoA + O-Succinylbenzoate → AMP + Diphosphate + O-Succinylbenzoyl-CoA  (cytosol)
   Genes: k141_44_16

37. 1,4-dihydroxy-2-napthoyl-CoA synthase
   H+ + O-Succinylbenzoyl-CoA → 1,4-dihydroxy-2-napthoyl-CoA + H2O  (cytosol)
   Genes: k141_51_59

38. 1,4-dihydroxy-2-napthoyl-CoA thioesterase
   1,4-dihydroxy-2-napthoyl-CoA + H2O → CoA + 1,4-Dihydroxy-2-naphthoate + H+  (cytosol)
   Genes: k141_51_56

39. Naphthoate synthase, EC 4.1.3.36
   O-Succinylbenzoyl-CoA → CoA + 1,4-Dihydroxy-2-naphthoate  (cytosol)
   Genes: k141_51_59

40. Thiamin pyrophosphatase, EC 3.6.1.-, 3.6.1.15
   H2O + Thiamine diphosphate → H+ + Phosphate + Thiamin monophosphate  (cytosol)
   Genes: k141_23_18

41. 8-amino-7-oxononanoate synthase, EC 2.3.1.47
   L-Alanine + H+ + Pimeloyl-CoA ⇌ 8-Amino-7-oxononanoate + CO2 + CoA  (cytosol)
   Genes: k141_42_123 or k141_95_104 or k141_95_15 or k141_97_30

42. Adenosylmethionine-8-amino-7-oxononanoate transaminase, EC 2.6.1.62
   8-Amino-7-oxononanoate + S-Adenosyl-L-methionine ⇌ S-Adenosyl-4-methylthio-2-oxobutanoate + 7,8-Diaminononanoate  (cytosol)
   Genes: k141_95_103

43. Dethiobiotin synthase, EC 6.3.3.3
   ATP + CO2 + 7,8-Diaminononanoate → ADP + Dethiobiotin + 3 H+ + Phosphate  (cytosol)
   Genes: k141_95_107

44. Biotin synthase (ala-L producing)
   L-Cysteine + Dethiobiotin ⇌ L-Alanine + Biotin + 2 H+  (cytosol)
   Genes: k141_95_103

45. Biotin synthase, EC 2.8.1.6
   Dethiobiotin + 2 Sulfur ⇌ Biotin + Hydrogen sulfide  (cytosol)
   Genes: k141_171_28 or k141_95_103

46. Biotin synthase, EC 2.8.1.6
   S-Adenosyl-L-methionine + Dethiobiotin + Sulfur → Biotin + 5'-Deoxyadenosine + H+ + L-Methionine  (cytosol)
   Genes: k141_95_103

47. 5'-deoxyadenosine nuclosidase
   5'-Deoxyadenosine + H2O → 5'-deoxyribose + Adenine  (cytosol)

48. DTBTST
   2 S-Adenosyl-L-methionine + Dethiobiotin + Sulfur → Biotin + 2 5'-Deoxyadenosine + 2 L-Methionine  (cytosol)
   Genes: k141_95_103

49. Glutamyl-tRNA synthetase, EC 6.1.1.17, 6.1.1.24
   ATP + L-Glutamate + TRNA (Glu) → AMP + L-Glutamyl-tRNA(Glu) + Diphosphate  (cytosol)
   Genes: k141_162_28 or k141_166_22

50. Glutamyl-tRNA reductase, EC 1.2.1.70
   L-Glutamyl-tRNA(Glu) + H+ + NADPH → L-Glutamate 1-semialdehyde + NADP+ + TRNA (Glu)  (cytosol)

51. Glutamate-1-semialdehyde aminotransferase, EC 5.4.3.8
   L-Glutamate 1-semialdehyde ⇌ 5-Amino-4-oxopentanoate  (cytosol)

52. Porphobilinogen synthase, EC 4.2.1.24
   2 5-Amino-4-oxopentanoate → 2 H2O + H+ + Porphobilinogen  (cytosol)

53. O-Phospho-4-hydroxy-L-threonine:2-oxoglutarate aminotransferase, EC 2.6.1.52
   L-Glutamate + 2-Oxo-3-hydroxy-4-phosphobutanoate ⇌ 2-Oxoglutarate + O-Phospho-4-hydroxy-L-threonine  (cytosol)
   Genes: k141_71_163

54. 2-succinyl-5-enolpyruvyl-6-hydroxy-3-cyclohexene-1-carboxylate synthase, EC 2.2.1.9
   2-Oxoglutarate + H+ + Isochorismate → 2-succinyl-5-enolpyruvyl-6-hydroxy-3-cyclohexene-1-carboxylate + CO2  (cytosol)
   Genes: k141_51_58

55. 2-succinyl-6-hydroxy-2,4-cyclohexadiene 1-carboxylate synthase, EC 4.2.99.20
   2-succinyl-5-enolpyruvyl-6-hydroxy-3-cyclohexene-1-carboxylate → 2-Succinyl-6-hydroxy-2,4-cyclohexadiene-1-carboxylate + Pyruvate  (cytosol)
   Genes: k141_51_58

56. 4-Hydroxy-L-threonine synthase, EC 4.2.3.1
   H2O + O-Phospho-4-hydroxy-L-threonine → 4-Hydroxy-L-threonine + Phosphate  (cytosol)
   Genes: k141_14_26

57. 4-Hydroxy-L-threonine kinase, EC 2.7.1
   4-Hydroxy-L-threonine + ATP → ADP + H+ + O-Phospho-4-hydroxy-L-threonine  (cytosol)

58. 4-amino-2-methyl-5-phosphomethylpyrimidine synthetase
   5-amino-1-(5-phospho-D-ribosyl)imidazole + H2O + NAD+ → 4-Amino-2-methyl-5-phosphomethylpyrimidine + 2 Formate + 3 H+ + NADH  (cytosol)
   Genes: k141_125_241

59. Phosphomethylpyrimidine kinase, EC 2.7.4.7
   4-Amino-2-methyl-5-phosphomethylpyrimidine + ATP → 2-Methyl-4-amino-5-hydroxymethylpyrimidine diphosphate + ADP  (cytosol)
   Genes: k141_125_50 or k141_61_3

60. Aspartate 1-decarboxylase, EC 4.1.1.11, 4.1.1.15
   L-Aspartate + H+ → Beta-Alanine + CO2  (cytosol)
   Genes: k141_177_147 or k141_79_84

61. Pantothenate synthase, EC 6.3.2.1
   Beta-Alanine + ATP + (R)-Pantoate → AMP + H+ + (R)-Pantothenate + Diphosphate  (cytosol)
   Genes: k141_177_148

62. Pantothenate kinase, EC 2.7.1.33
   ATP + (R)-Pantothenate → D-4'-Phosphopantothenate + ADP + H+  (cytosol)

63. Phosphopantothenate-cysteine ligase, EC 6.3.2.5
   D-4'-Phosphopantothenate + CTP + L-Cysteine → N-((R)-4-Phosphopantothenoyl)-L-cysteine + CMP + H+ + Diphosphate  (cytosol)
   Genes: k141_95_6

64. Phosphopantothenoylcysteine decarboxylase, EC 4.1.1.36
   N-((R)-4-Phosphopantothenoyl)-L-cysteine + H+ → CO2 + Pantetheine 4'-phosphate  (cytosol)
   Genes: k141_95_6

65. Pantetheine-phosphate adenylyltransferase, EC 2.7.7.3
   ATP + H+ + Pantetheine 4'-phosphate → Dephospho-CoA + Diphosphate  (cytosol)
   Genes: k141_20_78 or k141_40_19

66. Dephospho-CoA kinase, EC 2.7.1.24
   ATP + Dephospho-CoA → ADP + CoA + H+  (cytosol)
   Genes: k141_42_41

67. L-aspartate oxidase
   L-Aspartate + Ubiquinone-8 → H+ + Iminoaspartate + Ubiquinol-8  (cytosol)
   Genes: k141_23_48

68. Quinolinate synthase, EC 2.5.1.72
   Dihydroxyacetone phosphate + Iminoaspartate → 2 H2O + Phosphate + Quinolinate  (cytosol)
   Genes: k141_23_35

69. Nicotinate-nucleotide diphosphorylase (carboxylating), EC 2.4.2.19
   2 H+ + 5-Phospho-alpha-D-ribose 1-diphosphate + Quinolinate → CO2 + Nicotinate D-ribonucleotide + Diphosphate  (cytosol)
   Genes: k141_46_20

70. L-aspartate oxidase
   L-Aspartate + Menaquinone 8 → H+ + Iminoaspartate + Menaquinol 8  (cytosol)
   Genes: k141_23_48

71. L-aspartate oxidase, EC 1.5.99
   L-Aspartate + Fumarate → H+ + Iminoaspartate + Succinate  (cytosol)
   Genes: k141_23_48

72. L-aspartate oxidase, EC 1.4.3.16
   L-Aspartate + O2 → Hydrogen peroxide + H+ + Iminoaspartate  (cytosol)
   Genes: k141_23_48

73. 6-carboxyhexanoate-CoA ligase, EC 6.2.1.14
   ATP + CoA + Pimelate → AMP + Pimeloyl-CoA + Diphosphate  (cytosol)

74. 3,4-Dihydroxy-2-butanone-4-phosphate synthase, EC 4.1.99.12
   D-Ribulose 5-phosphate → 3,4-dihydroxy-2-butanone 4-phosphate + Formate  (cytosol)
   Genes: k141_14_10

75. Riboflavin synthase, EC 2.5.1.78, 2.5.1.9
   4-(1-D-Ribitylamino)-5-aminouracil + 3,4-dihydroxy-2-butanone 4-phosphate → 6,7-Dimethyl-8-(1-D-ribityl)lumazine + 2 H2O + Phosphate  (cytosol)
   Genes: k141_162_43 or k141_177_201 or (k141_162_43 and k141_177_201)

76. Riboflavin synthase, EC 2.5.1.9
   2 6,7-Dimethyl-8-(1-D-ribityl)lumazine → 4-(1-D-Ribitylamino)-5-aminouracil + Riboflavin C17H20N4O6  (cytosol)
   Genes: k141_162_43 or k141_177_201 or (k141_162_43 and k141_177_201)

77. Riboflavin kinase, EC 2.7.1.26
   ATP + Riboflavin C17H20N4O6 → ADP + FMN C17H19N4O9P + H+  (cytosol)
   Genes: k141_79_57

78. FMN adenylyltransferase, EC 2.7.7.2
   ATP + FMN C17H19N4O9P + H+ → FAD + Diphosphate  (cytosol)
   Genes: k141_79_57

79. FMN reductase, EC 1.5.1.-, 1.5.1.38, 1.5.1.39
   FMN C17H19N4O9P + H+ + NADPH → Reduced FMN + NADP+  (cytosol)
   Genes: k141_106_88 or k141_95_70

80. 2 3 dihydroxybenzoylserine hydrolase
   2,3-dihydroxybenzoylserine + H2O → 2,3-Dihydroxybenzoate + L-Serine  (cytosol)

81. 2,3-dihydro-2,3-dihydroxybenzoate dehydrogenase, EC 1.3.1.28
   2,3-Dihydro-2,3-dihydroxybenzoate + NAD+ ⇌ 2,3-Dihydroxybenzoate + H+ + NADH  (cytosol)
   Genes: k141_122_25

82. 1-Deoxy-D-xylulose kinase, EC 2.7.1
   ATP + 1-deoxy-D-xylulose → ADP + 1-deoxy-D-xylulose 5-phosphate + H+  (cytosol)
   Genes: k141_125_48 or k141_177_20

83. Erythrose 4-phosphate dehydrogenase, EC 1.2.1.72
   D-Erythrose 4-phosphate + H2O + NAD+ ⇌ 4-Phospho-D-erythronate + 2 H+ + NADH  (cytosol)
   Genes: k141_177_191

84. Erythronate 4-phosphate (4per) dehydrogenase, EC 1.1.1.290
   4-Phospho-D-erythronate + NAD+ ⇌ H+ + NADH + 2-Oxo-3-hydroxy-4-phosphobutanoate  (cytosol)
   Genes: k141_104_160 or k141_46_6

85. GDP diphosphokinase, EC 2.7.6.5
   ATP + GDP → AMP + H+ + Guanosine 3',5'-bis(diphosphate)  (cytosol)
   Genes: k141_125_188 or k141_32_26

86. Guanosine-3',5'-bis(diphosphate) 3'-diphosphatase, EC 3.1.7.2
   H2O + Guanosine 3',5'-bis(diphosphate) → GDP + Diphosphate  (cytosol)
   Genes: k141_177_107 or k141_32_26

87. Glutathione oxidoreductase, EC 1.8.1.7
   Oxidized glutathione + H+ + NADPH ⇌ 2 Reduced glutathione + NADP+  (cytosol)
   Genes: k141_158_7 or k141_46_39

88. Glutathione hydralase (periplasmic), EC 3.4.19.13
   Reduced glutathione + H2O → Cys Gly + L-Glutamate  (periplasm)

89. GTP cyclohydrolase I, EC 3.5.4.16
   GTP + H2O → 2-Amino-4-hydroxy-6-(erythro-1,2,3-trihydroxypropyl)dihydropteridine triphosphate + Formate + H+  (cytosol)
   Genes: k141_36_15

90. Dihydroneopterin triphosphate pyrophosphatase, EC 3.6.1.67
   2-Amino-4-hydroxy-6-(erythro-1,2,3-trihydroxypropyl)dihydropteridine triphosphate + H2O → Dihydroneopterin monophosphate + H+ + Diphosphate  (cytosol)
   Genes: k141_171_15 or k141_44_50 or k141_71_147

91. Dihydroneopterin monophosphate dephosphorylase, EC 3.6.1.-
   Dihydroneopterin monophosphate + H2O → Dihydroneopterin + Phosphate  (cytosol)
   Genes: k141_171_15 or k141_71_147

92. Dihydroneopterin aldolase reversible, EC 4.1.2.25
   Dihydroneopterin ⇌ 6-hydroxymethyl dihydropterin + Glycolaldehyde  (cytosol)
   Genes: k141_3_3

93. 6-hydroxymethyl-dihydropterin pyrophosphokinase, EC 2.7.6.3
   6-hydroxymethyl dihydropterin + ATP → 6-hydroxymethyl-dihydropterin pyrophosphate + AMP + H+  (cytosol)
   Genes: k141_104_13 or k141_98_56

94. GTP cyclohydrolase II (25drapp), EC 3.5.4.25
   GTP + 3 H2O → 2,5-Diamino-6-(ribosylamino)-4-(3H)-pyrimidinone 5'-phosphate + Formate + 2 H+ + Diphosphate  (cytosol)
   Genes: k141_14_10

95. Diaminohydroxyphosphoribosylaminopryrimidine deaminase (25drapp), EC 3.5.4.26
   2,5-Diamino-6-(ribosylamino)-4-(3H)-pyrimidinone 5'-phosphate + H2O + H+ → 5-Amino-6-(5'-phosphoribosylamino)uracil + Ammonium  (cytosol)
   Genes: k141_122_74

96. 5-amino-6-(5-phosphoribosylamino)uracil reductase, EC 1.1.1.193
   5-Amino-6-(5'-phosphoribosylamino)uracil + H+ + NADPH → 5-Amino-6-(5'-phosphoribitylamino)uracil + NADP+  (cytosol)
   Genes: k141_122_74

97. Pyrimidine phosphatase, EC 3.1.3.-, 3.1.3.104
   5-Amino-6-(5'-phosphoribitylamino)uracil + H2O → 4-(1-D-Ribitylamino)-5-aminouracil + Phosphate  (cytosol)
   Genes: k141_132_79 or (k141_162_43 and k141_177_201)

98. GTP diphosphokinase, EC 2.7.6.5
   ATP + GTP → AMP + Guanosine 3'-diphosphate 5'-triphosphate + H+  (cytosol)
   Genes: k141_125_188 or k141_32_26

99. Guanosine 3'-diphosphate 5'-triphosphate 3'-diphosphatase, EC 3.1.7.2
   Guanosine 3'-diphosphate 5'-triphosphate + H2O → GTP + Diphosphate  (cytosol)
   Genes: k141_177_107 or k141_32_26

100. Hydroxyethylthiazole kinase, EC 2.7.1.50
   4-Methyl-5-(2-hydroxyethyl)-thiazole + ATP → 4-Methyl-5-(2-phosphoethyl)-thiazole + ADP + H+  (cytosol)
   Genes: k141_125_239 or k141_171_27

101. Hydroxymethylpyrimidine kinase (ATP), EC 2.7.1.49
   4-Amino-5-hydroxymethyl-2-methylpyrimidine + ATP → 4-Amino-2-methyl-5-phosphomethylpyrimidine + ADP + H+  (cytosol)
   Genes: k141_125_50

102. Isochorismate synthase, EC 5.4.4.2
   Chorismate ⇌ Isochorismate  (cytosol)
   Genes: k141_125_73 or k141_51_57 or k141_51_58

103. Isochorismatase, EC 3.3.2.1
   H2O + Isochorismate → 2,3-Dihydro-2,3-dihydroxybenzoate + Pyruvate  (cytosol)

104. Lipoate-ATP adenylate transferase, EC 2.7.7.63, 6.3.1.20
   ATP + Lipoate + H+ → Lipoyl-AMP + Diphosphate  (cytosol)
   Genes: k141_137_65

105. Lipoyl-adenylate protein ligase
   Lipoyl-AMP → AMP + Lipoate (protein bound)  (cytosol)
   Genes: k141_137_65

106. 3-methyl-2-oxobutanoate hydroxymethyltransferase, EC 2.1.2.11
   3-Methyl-2-oxobutanoate + H2O + 5,10-Methylenetetrahydrofolate → 2-Dehydropantoate + 5,6,7,8-Tetrahydrofolate  (cytosol)
   Genes: k141_125_190

107. 2-dehydropantoate 2-reductase, EC 1.1.1.169
   2-Dehydropantoate + H+ + NADPH → NADP+ + (R)-Pantoate  (cytosol)
   Genes: k141_88_64

108. NAD diphosphatase, EC 3.6.1.22, 3.6.1.9
   H2O + NAD+ → AMP + 2 H+ + NMN  (cytosol)
   Genes: k141_40_8 or k141_46_37 or k141_97_56

109. Nicotinamide-nucleotide adenylyltransferase, EC 2.7.7.1, 2.7.7.18
   ATP + H+ + NMN → NAD+ + Diphosphate  (cytosol)
   Genes: k141_121_31

110. Nicotinamide-nucleotide amidase, EC 3.5.1.42
   H2O + NMN → Ammonium + Nicotinate D-ribonucleotide  (cytosol)
   Genes: k141_97_81

111. NAD kinase, EC 2.7.1.23
   ATP + NAD+ → ADP + H+ + NADP+  (cytosol)
   Genes: k141_36_1

112. NAD synthase (nh3), EC 6.3.1.5, 6.3.5.1
   ATP + Deamino-NAD+ + Ammonium → AMP + H+ + NAD+ + Diphosphate  (cytosol)
   Genes: k141_51_183

113. Nicotinamidase, EC 3.5.1.19
   H2O + Nicotinamide → Nicotinate + Ammonium  (cytosol)
   Genes: k141_54_15

114. Nicotinic acid mononucleotide pyrophosphorylase, EC 6.3.4.21
   ATP + H2O + Nicotinate + 5-Phospho-alpha-D-ribose 1-diphosphate → ADP + Nicotinate D-ribonucleotide + Phosphate + Diphosphate  (cytosol)
   Genes: k141_41_25

115. Tyrosine lyase, EC 4.1.99.19
   S-Adenosyl-L-methionine + NADPH + L-Tyrosine → P-Cresol + 5'-Deoxyadenosine + Dehydroglycine + H+ + L-Methionine + NADP+  (cytosol)
   Genes: k141_125_240

116. Uroporphyrinogen-III synthase, EC 4.2.1.75
   Hydroxymethylbilane → H2O + Uroporphyrinogen III  (cytosol)

117. Uroporphyrinogen methyltransferase, EC 2.1.1.107
   2 S-Adenosyl-L-methionine + Uroporphyrinogen III → 2 S-Adenosyl-L-homocysteine + Dihydrosirohydrochlorin + H+  (cytosol)
   Genes: k141_58_61

118. Sirohydrochlorin dehydrogenase (NAD), EC 1.3.1.76
   Dihydrosirohydrochlorin + NAD+ → H+ + NADH + Sirohydrochlorin  (cytosol)
   Genes: k141_58_61

119. Sirohydrochlorin ferrochelatase, EC 4.99.1.4
   Fe2+ + Sirohydrochlorin → 3 H+ + Siroheme  (cytosol)
   Genes: k141_58_61

120. Uroporphyrinogen decarboxylase (uroporphyrinogen III), EC 4.1.1.37
   4 H+ + Uroporphyrinogen III → 4 CO2 + Coproporphyrinogen III  (cytosol)

121. Coproporphyrinogen oxidase (O2 required), EC 1.3.3.3
   Coproporphyrinogen III + 2 H+ + O2 → 2 CO2 + 2 H2O + Protoporphyrinogen IX  (cytosol)
   Genes: k141_72_12

122. Protoporphyrinogen oxidase (aerobic), EC 1.3.3.4
   1.5 O2 + Protoporphyrinogen IX → 3 H2O + Protoporphyrin  (cytosol)
   Genes: k141_122_73

123. Ferrochelatase, EC 4.99.1.1
   Fe2+ + Protoporphyrin → 2 H+ + Protoheme  (cytosol)
   Genes: k141_140_11

124. Oxygen Independent coproporphyrinogen-III oxidase, EC 1.3.98.3, 1.3.99.22
   2 S-Adenosyl-L-methionine + Coproporphyrinogen III → 2 CO2 + 2 5'-Deoxyadenosine + 2 L-Methionine + Protoporphyrinogen IX  (cytosol)
   Genes: k141_72_12